Chloroalkane and chloroalkene degradation in Escherichia coli MS 21-1
Subsystem of Escherichia_15 (cgj-tang/MAMBO_MCMC_run), a genome-scale metabolic model of Escherichia coli MS 21-1. It holds 3 reactions and 8 genes.
The model file names no subsystems; reactions are grouped by the subsystem or pathway that their identifiers have in BiGG, VMH, KEGG or MetaCyc, so a group may be only a fragment of its pathway.

reaction | equation | compartment | EC | gene rule | PMID
rxn14054_c0: trans-3-Chloro-2-propene-1-ol:NAD+ oxidoreductase | NAD + trans-3-Chloro-2-propene-1-ol <=> NADH + H+ + 3-Chloroallyl aldehyde | cytosol_0 | 1.1.1.1 | (fig|749527.3.peg.3719) or (fig|749527.3.peg.895) or (fig|749527.3.peg.3139) or (fig|749527.3.peg.2533) or (fig|749527.3.peg.2030) or (fig|749527.3.peg.2332) | -
rxn14089_c0: cis-3-Chloro-2-propene-1-ol:NAD+ oxidoreductase | NAD + cis-3-Chloro-2-propene-1-ol <=> NADH + H+ + cis-3-Chloroallyl aldehyde | cytosol_0 | 1.1.1.1 | (fig|749527.3.peg.3139) or (fig|749527.3.peg.2533) or (fig|749527.3.peg.895) or (fig|749527.3.peg.3719) or (fig|749527.3.peg.2030) or (fig|749527.3.peg.2332) | -
rxn00428_c0: dichloromethane chloride lyase adding H2O chloride hydrolysing formaldehyde forming | H2O + Dichloromethane <=> Formaldehyde + 2 H+ + 2 Cl- | cytosol_0 | 4.5.1.3 | (fig|749527.3.peg.2255) or (fig|749527.3.peg.4502) | -